# Metabolic pathways - Tigriopus californicus (tidepool copepod) (part 2 of 8)
KEGG pathway tcf01100
Organism: Tigriopus californicus (tidepool copepod) (Eukaryotes > Animals > other Arthropods > Crustaceans)
The steps and any description are KEGG's general ones. This genome's genes are matched to them by orthology.
Only part of this genome's gene assignments is listed here.

Ubiquinone biosynthesis, eukaryotes, 4-hydroxybenzoate + polyprenyl-PP => ubiquinone (module M00128, complete in this genome):
1. 4-Hydroxybenzoate + all-trans-Polyprenyl diphosphate <=> 4-Hydroxy-3-polyprenylbenzoate. all-trans-Polyprenyl diphosphate + 4-Hydroxybenzoate <=> 4-Hydroxy-3-polyprenylbenzoate + Diphosphate (R05000, EC 2.5.1.39). Catalysed by 4-hydroxybenzoate polyprenyltransferase: Coq2 (131888674).
2. 4-Hydroxy-3-polyprenylbenzoate <=> 3,4-Dihydroxy-5-polyprenylbenzoate. 4-Hydroxy-3-polyprenylbenzoate + 2 Reduced [2Fe-2S] ferredoxin + Oxygen + 2 H+ <=> 3,4-Dihydroxy-5-polyprenylbenzoate + 2 Oxidized [2Fe-2S] ferredoxin + H2O (R08770, EC 1.14.15.45). Catalysed by 4-hydroxy-3-polyprenylbenzoate 5-hydroxylase / 2-methoxy-6-polyprenylphenol 4-hydroxylase: Coq6 (131877854).
3. 3,4-Dihydroxy-5-polyprenylbenzoate <=> 3-Methoxy-4-hydroxy-5-polyprenylbenzoate. 3,4-Dihydroxy-5-polyprenylbenzoate + S-Adenosyl-L-methionine <=> 3-Methoxy-4-hydroxy-5-polyprenylbenzoate + S-Adenosyl-L-homocysteine (R08771, EC 2.1.1.114). Catalysed by polyprenyldihydroxybenzoate methyltransferase / 3-demethylubiquinol 3-O-methyltransferase: 131889021.
4. 3-Methoxy-4-hydroxy-5-polyprenylbenzoate <=> 2-Polyprenyl-6-methoxyphenol. 3-Methoxy-4-hydroxy-5-polyprenylbenzoate <=> 2-Polyprenyl-6-methoxyphenol + CO2 (R08772, EC 4.1.1.130). Catalysed by 4-hydroxy-3-methoxy-5-polyprenylbenzoate decarboxylase: Coq4 (131884802).
5. 2-Polyprenyl-6-methoxyphenol <=> 2-Methoxy-6-all-trans-polyprenyl-1,4-benzoquinol. 2-Polyprenyl-6-methoxyphenol + 2 Reduced [2Fe-2S] ferredoxin + Oxygen + 2 H+ <=> 2-Methoxy-6-all-trans-polyprenyl-1,4-benzoquinol + 2 Oxidized [2Fe-2S] ferredoxin + H2O (R13426, EC 1.14.15.46). Catalysed by 4-hydroxy-3-polyprenylbenzoate 5-hydroxylase / 2-methoxy-6-polyprenylphenol 4-hydroxylase: Coq6.
6. 2-Methoxy-6-all-trans-polyprenyl-1,4-benzoquinol <=> 5-Methoxy-2-methyl-3-(all-trans-polyprenyl)benzene-1,4-diol. S-Adenosyl-L-methionine + 2-Methoxy-6-all-trans-polyprenyl-1,4-benzoquinol <=> S-Adenosyl-L-homocysteine + 5-Methoxy-2-methyl-3-(all-trans-polyprenyl)benzene-1,4-diol (R09737, EC 2.1.1.201). Catalysed by 2-methoxy-6-polyprenyl-1,4-benzoquinol methylase: 131887497.
7. 5-Methoxy-2-methyl-3-(all-trans-polyprenyl)benzene-1,4-diol => 2-Polyprenyl-3-methyl-6-methoxy-1,4-benzoquinone. Reaction R13456.
8. 2-Polyprenyl-3-methyl-6-methoxy-1,4-benzoquinone <=> 2-Polyprenyl-3-methyl-5-hydroxy-6-methoxy-1,4-benzoquinone. 2-Polyprenyl-3-methyl-6-methoxy-1,4-benzoquinone + NADH + Oxygen <=> 2-Polyprenyl-3-methyl-5-hydroxy-6-methoxy-1,4-benzoquinone + NAD+ + H2O (R13408, EC 1.14.13.253). Catalysed by 3-demethoxyubiquinone 3-hydroxylase (NADH): Coq7 (131880787).
9. 2-Polyprenyl-3-methyl-5-hydroxy-6-methoxy-1,4-benzoquinone <=> Ubiquinone. 2-Polyprenyl-3-methyl-5-hydroxy-6-methoxy-1,4-benzoquinone + S-Adenosyl-L-methionine <=> Ubiquinone + S-Adenosyl-L-homocysteine (R08781, EC 2.1.1.64). Catalysed by polyprenyldihydroxybenzoate methyltransferase / 3-demethylubiquinol 3-O-methyltransferase: 131889021.

Ascorbate biosynthesis, animals, glucose-1P => ascorbate (module M00129, complete in this genome):
1. D-Glucose 1-phosphate <=> UDP-glucose. UTP + D-Glucose 1-phosphate <=> Diphosphate + UDP-glucose (R00289, EC 2.7.7.9). Catalysed by UTP--glucose-1-phosphate uridylyltransferase: UGP (131890320).
2. UDP-glucose <=> UDP-glucuronate. UDP-glucose + H2O + 2 NAD+ <=> UDP-glucuronate + 2 NADH + 2 H+ (R00286, EC 1.1.1.22). Catalysed by UDPglucose 6-dehydrogenase: sgl (131889272).
3. UDP-glucuronate <=> beta-D-Glucuronoside. UDP-glucuronate + ROH <=> UDP + beta-D-Glucuronoside (R01383, EC 2.4.1.17). Catalysed by glucuronosyltransferase: 131885600, 131887960, 131890720, 131890885, 131891651, 131891653.
4. beta-D-Glucuronoside <=> D-Glucuronate. H2O + beta-D-Glucuronoside <=> D-Glucuronate + Alcohol (R01478, EC 3.2.1.31). Catalysed by beta-glucuronidase: 131881722, 131881723, 131886037.
5. D-Glucuronate <=> L-Gulonate. L-Gulonate + NADP+ <=> D-Glucuronate + NADPH + H+ (R01481, EC 1.1.1.2). Catalysed by alcohol dehydrogenase (NADP+): 131880287, 131880716, 131883416, 131890531, 131891602.
6. L-Gulonate <=> L-Gulono-1,4-lactone. L-Gulono-1,4-lactone + H2O <=> L-Gulonate (R02933, EC 3.1.1.17). Catalysed by gluconolactonase: 131887117, 131887127.
7. L-Gulono-1,4-lactone => Ascorbate. L-Gulono-1,4-lactone + Oxygen <=> L-xylo-Hexulonolactone + Hydrogen peroxide (R03184, EC 1.1.3.8). Catalysed by L-gulonolactone oxidase: 131886765. Then: Ascorbate <=> L-xylo-Hexulonolactone (R00647). Non-enzymatic. Alternatively: L-Gulono-1,4-lactone + Oxygen <=> Ascorbate + Hydrogen peroxide (R10053, EC 1.1.3.8). Catalysed by L-gulonolactone oxidase: 131886765.

Tryptophan metabolism, tryptophan => kynurenine => 2-aminomuconate (module M00038, complete in this genome):
1. L-Tryptophan <=> L-Formylkynurenine. L-Tryptophan + Oxygen <=> L-Formylkynurenine (R00678, EC 1.13.11.11). Catalysed by tryptophan 2,3-dioxygenase: vermilion (131877615).
2. L-Formylkynurenine <=> L-Kynurenine. L-Formylkynurenine + H2O <=> Formate + L-Kynurenine (R01959, EC 3.5.1.9). Catalysed by arylformamidase: 131885004.
3. L-Kynurenine <=> 3-Hydroxy-L-kynurenine. L-Kynurenine + Oxygen + NADPH + H+ <=> 3-Hydroxy-L-kynurenine + NADP+ + H2O (R01960, EC 1.14.13.9). Catalysed by kynurenine 3-monooxygenase: cn (131890336).
4. 3-Hydroxy-L-kynurenine <=> 3-Hydroxyanthranilate. 3-Hydroxy-L-kynurenine + H2O <=> 3-Hydroxyanthranilate + L-Alanine (R02668, EC 3.7.1.3). Catalysed by kynureninase: 131883969.
5. 3-Hydroxyanthranilate <=> 2-Amino-3-carboxymuconate semialdehyde. 3-Hydroxyanthranilate + Oxygen <=> 2-Amino-3-carboxymuconate semialdehyde (R02665, EC 1.13.11.6). Catalysed by 3-hydroxyanthranilate 3,4-dioxygenase: 131884349.
6. 2-Amino-3-carboxymuconate semialdehyde <=> 2-Aminomuconate semialdehyde. 2-Amino-3-carboxymuconate semialdehyde <=> 2-Aminomuconate semialdehyde + CO2 (R04323, EC 4.1.1.45). Catalysed by aminocarboxymuconate-semialdehyde decarboxylase: 131880222.
7. 2-Aminomuconate semialdehyde <=> 2-Aminomuconate. 2-Aminomuconate semialdehyde + NAD+ + H2O <=> 2-Aminomuconate + H+ + NADH (R03889, EC 1.2.1.32). Catalysed by aminomuconate-semialdehyde dehydrogenase: 131877617.

Glucuronate pathway (uronate pathway) (module M00014, complete in this genome):
1. UDP-glucose <=> UDP-glucuronate. Reaction R00286 (sgl), as in step 2 of module M00129.
2. UDP-glucuronate <=> beta-D-Glucuronoside. Reaction R01383 (131885600, 131887960, 131890720, 131890885, 131891651, 131891653), as in step 3 of module M00129.
3. beta-D-Glucuronoside <=> D-Glucuronate. Reaction R01478 (131881722, 131881723, 131886037), as in step 4 of module M00129.
4. D-Glucuronate <=> L-Gulonate. Reaction R01481 (131880287, 131880716, 131883416, 131890531, 131891602), as in step 5 of module M00129.
5. L-Gulonate <=> 3-Dehydro-L-gulonate. L-Gulonate + NAD+ <=> 3-Dehydro-L-gulonate + NADH + H+ (R02640, EC 1.1.1.45). Catalysed by L-gulonate 3-dehydrogenase: 131881953.
6. 3-Dehydro-L-gulonate <=> L-Xylulose. Reaction R01905.
7. L-Xylulose <=> Xylitol. Xylitol + NADP+ <=> L-Xylulose + NADPH + H+ (R01904, EC 1.1.1.10). Catalysed by L-xylulose reductase: 131886584.
8. Xylitol <=> D-Xylulose. Reaction R01896.
9. D-Xylulose <=> D-Xylulose 5-phosphate. ATP + D-Xylulose <=> ADP + D-Xylulose 5-phosphate (R01639, EC 2.7.1.17). Catalysed by xylulokinase: 131884528.

C5 isoprenoid biosynthesis, mevalonate pathway (module M00095, complete in this genome):
1. Acetyl-CoA <=> Acetoacetyl-CoA. Reaction R00238 (yip2, Mtpbeta), as in step 28 of module M00087.
2. Acetoacetyl-CoA + Acetyl-CoA <=> (S)-3-Hydroxy-3-methylglutaryl-CoA. (S)-3-Hydroxy-3-methylglutaryl-CoA + CoA <=> Acetyl-CoA + H2O + Acetoacetyl-CoA (R01978, EC 2.3.3.10). Catalysed by hydroxymethylglutaryl-CoA synthase: 131879258.
3. (S)-3-Hydroxy-3-methylglutaryl-CoA <=> (R)-Mevalonate. (R)-Mevalonate + CoA + 2 NADP+ <=> (S)-3-Hydroxy-3-methylglutaryl-CoA + 2 NADPH + 2 H+ (R02082, EC 1.1.1.34). Catalysed by hydroxymethylglutaryl-CoA reductase (NADPH): Hmgcr (131890318).
4. (R)-Mevalonate <=> (R)-5-Phosphomevalonate. ATP + (R)-Mevalonate <=> ADP + (R)-5-Phosphomevalonate (R02245, EC 2.7.1.36). Catalysed by mevalonate kinase: 131878692.
5. (R)-5-Phosphomevalonate <=> (R)-5-Diphosphomevalonate. ATP + (R)-5-Phosphomevalonate <=> ADP + (R)-5-Diphosphomevalonate (R03245, EC 2.7.4.2). Catalysed by phosphomevalonate kinase: 131890429.
6. (R)-5-Diphosphomevalonate <=> Isopentenyl diphosphate. ATP + (R)-5-Diphosphomevalonate <=> ADP + Orthophosphate + Isopentenyl diphosphate + CO2 (R01121, EC 4.1.1.33). Catalysed by diphosphomevalonate decarboxylase: Mvd (131885794).
7. Isopentenyl diphosphate <=> Dimethylallyl diphosphate (R01123, EC 5.3.3.2). Catalysed by isopentenyl-diphosphate Delta-isomerase: Idi (131888572).

Pyrimidine degradation, uracil => beta-alanine, thymine => 3-aminoisobutanoate (module M00046, complete in this genome):
1. Uracil <=> 5,6-Dihydrouracil. 5,6-Dihydrouracil + NADP+ <=> Uracil + NADPH + H+ (R00978, EC 1.3.1.2). Catalysed by dihydropyrimidine dehydrogenase (NADP+): su(r) (131890072).
2. 5,6-Dihydrouracil <=> 3-Ureidopropionate. 5,6-Dihydrouracil + H2O <=> 3-Ureidopropionate (R02269, EC 3.5.2.2). Catalysed by dihydropyrimidinase: 131881359, 131881360.
3. 3-Ureidopropionate <=> beta-Alanine. 3-Ureidopropionate + H2O <=> beta-Alanine + CO2 + Ammonia (R00905, EC 3.5.1.6). Catalysed by beta-ureidopropionase: 131876807.
4. New starting compound: Thymine <=> (R)-5,6-Dihydrothymine. (R)-5,6-Dihydrothymine + NADP+ <=> Thymine + NADPH + H+ (R01415, EC 1.3.1.2). Catalysed by dihydropyrimidine dehydrogenase (NADP+): su(r).
5. (R)-5,6-Dihydrothymine <=> (R)-3-Ureidoisobutyrate. (R)-5,6-Dihydrothymine + H2O <=> (R)-3-Ureidoisobutyrate (R03055, EC 3.5.2.2). Catalysed by dihydropyrimidinase: 131881359, 131881360.
6. (R)-3-Ureidoisobutyrate <=> (R)-3-Amino-2-methylpropanoate. (R)-3-Ureidoisobutyrate + H2O <=> (R)-3-Amino-2-methylpropanoate + CO2 + Ammonia (R04666, EC 3.5.1.6). Catalysed by beta-ureidopropionase: 131876807.

Tyrosine degradation, tyrosine => homogentisate (module M00044, complete in this genome):
1. L-Tyrosine <=> 3-(4-Hydroxyphenyl)pyruvate. L-Tyrosine + 2-Oxoglutarate <=> 3-(4-Hydroxyphenyl)pyruvate + L-Glutamate (R00734, EC 2.6.1.1, 2.6.1.5). Catalysed by tyrosine aminotransferase: Tat (131890113); aspartate aminotransferase, cytoplasmic: 131881047, Got1 (131884448), 131889732; aspartate aminotransferase, mitochondrial: Got2 (131885163). Alternatively: L-Tyrosine + H2O + Oxygen <=> 3-(4-Hydroxyphenyl)pyruvate + Ammonia + Hydrogen peroxide (R00729, EC 1.4.3.2). Catalysed by L-amino-acid oxidase: 131876857, 131891894.
2. 3-(4-Hydroxyphenyl)pyruvate <=> Homogentisate. 3-(4-Hydroxyphenyl)pyruvate + Oxygen <=> Homogentisate + CO2 (R02521, EC 1.13.11.27). Catalysed by 4-hydroxyphenylpyruvate dioxygenase: 131888200.
3. Homogentisate <=> 4-Maleylacetoacetate. Homogentisate + Oxygen <=> 4-Maleylacetoacetate (R02519, EC 1.13.11.5). Catalysed by homogentisate 1,2-dioxygenase: hgo (131880322).
4. 4-Maleylacetoacetate <=> 4-Fumarylacetoacetate (R03181, EC 5.2.1.2). Catalysed by maleylacetoacetate isomerase: 131884319.
5. 4-Fumarylacetoacetate <=> Acetoacetate + Fumarate. Acetoacetate + Fumarate <=> 4-Fumarylacetoacetate + H2O (R01364, EC 3.7.1.2). Catalysed by fumarylacetoacetase: Faa (131887652).

Citrate cycle, second carbon oxidation, 2-oxoglutarate => oxaloacetate (module M00011, complete in this genome):
1. 2-Oxoglutarate + Enzyme N6-(lipoyl)lysine => [Dihydrolipoyllysine-residue succinyltransferase] S-succinyldihydrolipoyllysine. 2-Oxoglutarate + Thiamin diphosphate <=> 3-Carboxy-1-hydroxypropyl-ThPP + CO2 (R00621, EC 1.2.4.2). Catalysed by 2-oxoglutarate dehydrogenase E1 component: Nc73EF (131892800). Then: 3-Carboxy-1-hydroxypropyl-ThPP + Enzyme N6-(lipoyl)lysine <=> [Dihydrolipoyllysine-residue succinyltransferase] S-succinyldihydrolipoyllysine + Thiamin diphosphate (R03316, EC 1.2.4.2). Catalysed by 2-oxoglutarate dehydrogenase E1 component: Nc73EF. Alternatively: 2-Oxoglutarate + Enzyme N6-(lipoyl)lysine <=> [Dihydrolipoyllysine-residue succinyltransferase] S-succinyldihydrolipoyllysine + CO2 (R01700, EC 1.2.4.2). Catalysed by 2-oxoglutarate dehydrogenase E1 component: Nc73EF.
2. [Dihydrolipoyllysine-residue succinyltransferase] S-succinyldihydrolipoyllysine => Succinyl-CoA + Enzyme N6-(dihydrolipoyl)lysine. Succinyl-CoA + Enzyme N6-(dihydrolipoyl)lysine <=> CoA + [Dihydrolipoyllysine-residue succinyltransferase] S-succinyldihydrolipoyllysine (R02570, EC 2.3.1.61). Catalysed by 2-oxoglutarate dehydrogenase E2 component (dihydrolipoamide succinyltransferase): 131877067.
3. Enzyme N6-(dihydrolipoyl)lysine <=> Enzyme N6-(lipoyl)lysine. Reaction R07618 (131893311), as in step 7 of module M00032.
4. Succinyl-CoA <=> Succinate. GTP + Succinate + CoA <=> GDP + Orthophosphate + Succinyl-CoA (R00432, EC 6.2.1.4). Catalysed by succinyl-CoA synthetase alpha subunit: 131880719; succinyl-CoA synthetase beta subunit: ScsbetaG (131880286). Alternatively: ITP + Succinate + CoA <=> IDP + Orthophosphate + Succinyl-CoA (R00727, EC 6.2.1.4). Catalysed by succinyl-CoA synthetase alpha subunit: 131880719; succinyl-CoA synthetase beta subunit: ScsbetaG.
5. Succinate <=> Fumarate. Quinone + Succinate <=> Hydroquinone + Fumarate (R02164, EC 1.3.5.1). Catalysed by succinate dehydrogenase (ubiquinone) flavoprotein subunit: SdhA (131890568); succinate dehydrogenase (ubiquinone) iron-sulfur subunit: SdhB (131881741); succinate dehydrogenase (ubiquinone) cytochrome b560 subunit: 131885466; succinate dehydrogenase (ubiquinone) membrane anchor subunit: SdhD (131880811).
6. Fumarate <=> (S)-Malate. (S)-Malate <=> Fumarate + H2O (R01082, EC 4.2.1.2). Catalysed by fumarate hydratase, class II: 131887480.
7. (S)-Malate <=> Oxaloacetate. (S)-Malate + NAD+ <=> Oxaloacetate + NADH + H+ (R00342, EC 1.1.1.37). Catalysed by malate dehydrogenase: Mdh2 (131876810).

Heparan sulfate degradation (module M00078, complete in this genome):
1. Heparan sulfate <=> (GlcA)2 (GlcN)1 (GlcNAc)1 (LIdoA)1 (S)4. Heparan sulfate + H2O <=> Heparan sulfate + G13034 (R07811, EC 3.2.1.166). Catalysed by heparanase: 131886022.
2. (GlcA)2 (GlcN)1 (GlcNAc)1 (LIdoA)1 (S)4 <=> (GlcA)2 (GlcN)1 (GlcNAc)1 (LIdoA)1 (S)3. Reaction R07812.
3. (GlcA)2 (GlcN)1 (GlcNAc)1 (LIdoA)1 (S)3 <=> (GlcA)2 (GlcN)1 (GlcNAc)1 (S)3. G13035 + H2O <=> G13036 + L-Iduronic acid (R07813, EC 3.2.1.76). Catalysed by L-iduronidase: 131884433.
4. (GlcA)2 (GlcN)1 (GlcNAc)1 (S)3 <=> (GlcA)2 (GlcN)1 (GlcNAc)1 (S)2. G13036 + H2O <=> G13037 + Sulfate (R07814, EC 3.10.1.1). Catalysed by N-sulfoglucosamine sulfohydrolase: Sgsh (131879310).
5. (GlcA)2 (GlcN)1 (GlcNAc)1 (S)2 <=> (GlcA)2 (GlcNAc)2 (S)2. Acetyl-CoA + G13037 <=> CoA + G13038 (R07815, EC 2.3.1.78). Catalysed by heparan-alpha-glucosaminide N-acetyltransferase: 131881650.
6. (GlcA)2 (GlcNAc)2 (S)2 <=> (GlcA)2 (GlcNAc)1 (S)2. Reaction R07816.
7. (GlcA)2 (GlcNAc)1 (S)2 <=> (GlcA)2 (GlcNAc)1 (S)1. Reaction R07817.
8. (GlcA)2 (GlcNAc)1 (S)1 <=> (GlcA)1 (GlcNAc)1 (S)1. G13040 + H2O <=> G09660 + D-Glucuronate (R07818, EC 3.2.1.31). Catalysed by beta-glucuronidase: 131881722, 131881723, 131886037.
9. (GlcA)1 (GlcNAc)1 (S)1 <=> (GlcA)1 (GlcNAc)1. G09660 + H2O <=> G02632 + Sulfate (R07819, EC 3.1.6.14). Catalysed by N-acetylglucosamine-6-sulfatase: 131879182.

Tetrahydrobiopterin biosynthesis, GTP => BH4 (module M00842, complete in this genome):
1. GTP <=> Formamidopyrimidine nucleoside triphosphate. GTP + H2O <=> Formamidopyrimidine nucleoside triphosphate (R00428, EC 3.5.4.16). Catalysed by GTP cyclohydrolase IA: 131877935, 131890297.
2. Formamidopyrimidine nucleoside triphosphate <=> 2,5-Diaminopyrimidine nucleoside triphosphate. Formamidopyrimidine nucleoside triphosphate + H2O <=> 2,5-Diaminopyrimidine nucleoside triphosphate + Formate (R05046, EC 3.5.4.16). Catalysed by GTP cyclohydrolase IA: 131877935, 131890297.
3. 2,5-Diaminopyrimidine nucleoside triphosphate <=> 2,5-Diamino-6-(5'-triphosphoryl-3',4'-trihydroxy-2'-oxopentyl)-amino-4-oxopyrimidine (R05048, EC 3.5.4.16). Catalysed by GTP cyclohydrolase IA: 131877935, 131890297.
4. 2,5-Diamino-6-(5'-triphosphoryl-3',4'-trihydroxy-2'-oxopentyl)-amino-4-oxopyrimidine <=> 7,8-Dihydroneopterin 3'-triphosphate. 7,8-Dihydroneopterin 3'-triphosphate + H2O <=> 2,5-Diamino-6-(5'-triphosphoryl-3',4'-trihydroxy-2'-oxopentyl)-amino-4-oxopyrimidine (R04639, EC 3.5.4.16). Catalysed by GTP cyclohydrolase IA: 131877935, 131890297.
5. 7,8-Dihydroneopterin 3'-triphosphate <=> 6-Pyruvoyltetrahydropterin. 7,8-Dihydroneopterin 3'-triphosphate <=> 6-Pyruvoyltetrahydropterin + Triphosphate (R04286, EC 4.2.3.12). Catalysed by 6-pyruvoyltetrahydropterin/6-carboxytetrahydropterin synthase: purple (131883091).
6. 6-Pyruvoyltetrahydropterin <=> Tetrahydrobiopterin. Tetrahydrobiopterin + 2 NADP+ <=> 6-Pyruvoyltetrahydropterin + 2 NADPH + 2 H+ (R08208, EC 1.1.1.153). Catalysed by sepiapterin reductase: 131882082.

Pyrimidine deoxyribonucleotide biosynthesis, UDP => dTTP (module M00938, complete in this genome):
1. UDP <=> dUDP. Reaction R02018 (RnrL, RnrS), as in step 7 of module M00053.
2. dUDP <=> dUTP. Reaction R02331 (awd, 131878956, 131890644), as in step 8 of module M00053.
3. dUTP <=> dUMP. dUTP + H2O <=> dUMP + Diphosphate (R02100, EC 3.6.1.23). Catalysed by dUTP diphosphatase: 131883354, 131889514, 131892582.
4. dUMP <=> dTMP. dUMP + 5,10-Methylenetetrahydrofolate <=> Dihydrofolate + dTMP (R02101, EC 2.1.1.45). Catalysed by thymidylate synthase: 131877720.
5. dTMP <=> dTDP. ATP + dTMP <=> ADP + dTDP (R02094, EC 2.7.4.9). Catalysed by dTMP kinase: 131888637.
6. dTDP <=> dTTP. ATP + dTDP <=> ADP + dTTP (R02093, EC 2.7.4.6). Catalysed by nucleoside-diphosphate kinase: awd, 131878956, 131890644.

Guanine ribonucleotide biosynthesis, IMP => GDP,GTP (module M00050, complete in this genome):
1. IMP <=> Xanthosine 5'-phosphate. IMP + NAD+ + H2O <=> Xanthosine 5'-phosphate + NADH + H+ (R01130, EC 1.1.1.205). Catalysed by IMP dehydrogenase: ras (131891493).
2. Xanthosine 5'-phosphate <=> GMP. ATP + Xanthosine 5'-phosphate + Ammonia <=> AMP + Diphosphate + GMP (R01230, EC 6.3.5.2). Catalysed by GMP synthase (glutamine-hydrolysing): bur (131882655). Alternatively: ATP + Xanthosine 5'-phosphate + L-Glutamine + H2O <=> AMP + Diphosphate + GMP + L-Glutamate (R01231, EC 6.3.5.2). Catalysed by GMP synthase (glutamine-hydrolysing): bur.
3. GMP <=> GDP. ATP + GMP <=> ADP + GDP (R00332, EC 2.7.4.8). Catalysed by guanylate kinase: 131877841, 131881926.
4. GDP <=> GTP. ATP + GDP <=> ADP + GTP (R00330, EC 2.7.4.6). Catalysed by nucleoside-diphosphate kinase: awd, 131878956, 131890644.

Pyrimidine ribonucleotide biosynthesis, UMP => UDP/UTP,CDP/CTP (module M00052, complete in this genome):
1. UMP <=> UDP. ATP + UMP <=> ADP + UDP (R00158, EC 2.7.4.14). Catalysed by UMP-CMP kinase: Dak1 (131878972).
2. UDP <=> UTP. ATP + UDP <=> ADP + UTP (R00156, EC 2.7.4.6). Catalysed by nucleoside-diphosphate kinase: awd, 131878956, 131890644.
3. UTP <=> CTP. ATP + UTP + Ammonia <=> ADP + Orthophosphate + CTP (R00571, EC 6.3.4.2). Catalysed by CTP synthase: Ctps (131890883). Alternatively: ATP + UTP + L-Glutamine + H2O <=> ADP + Orthophosphate + CTP + L-Glutamate (R00573, EC 6.3.4.2). Catalysed by CTP synthase: Ctps.
4. CTP <=> CDP. ATP + CDP <=> ADP + CTP (R00570, EC 2.7.4.6). Catalysed by nucleoside-diphosphate kinase: awd, 131878956, 131890644.

Sphingosine biosynthesis (module M00099, complete in this genome):
1. Palmitoyl-CoA <=> 3-Dehydrosphinganine. Palmitoyl-CoA + L-Serine <=> 3-Dehydrosphinganine + CoA + CO2 (R01281, EC 2.3.1.50). Catalysed by serine palmitoyltransferase: Spt-I (131880641), 131887191, 131887638, 131888662, 131888878.
2. 3-Dehydrosphinganine <=> Sphinganine. Sphinganine + NADP+ <=> 3-Dehydrosphinganine + NADPH + H+ (R02978, EC 1.1.1.102). Catalysed by 3-dehydrosphinganine reductase: 131887586.
3. Sphinganine <=> Dihydroceramide. Acyl-CoA + Sphinganine <=> CoA + Dihydroceramide (R06517, EC 2.3.1.291). Catalysed by sphingoid base N-palmitoyltransferase: 131880585, 131882202, 131886837, 131892677.
4. Dihydroceramide <=> N-Acylsphingosine. Dihydroceramide + 2 Ferrocytochrome b5 + Oxygen + 2 H+ <=> N-Acylsphingosine + 2 Ferricytochrome b5 + 2 H2O (R06519, EC 1.14.19.17). Catalysed by sphingolipid 4-desaturase/C4-monooxygenase: ifc (131891042).
5. N-Acylsphingosine <=> Sphingosine. N-Acylsphingosine + H2O <=> Fatty acid + Sphingosine (R01494, EC 3.5.1.23). Catalysed by alkaline ceramidase: bwa (131883319); neutral ceramidase: 131892122, CDase (131893643).

N-glycan precursor trimming (module M00073, complete in this genome):
1. (Glc)3 (GlcNAc)2 (Man)9 (Asn)1 <=> (Glc)2 (GlcNAc)2 (Man)9 (Asn)1. H2O + G00009 <=> beta-D-Glucose + G00171 (R05979, EC 3.2.1.106). Catalysed by mannosyl-oligosaccharide glucosidase: GCS1 (131891035).
2. (Glc)2 (GlcNAc)2 (Man)9 (Asn)1 <=> (Glc)1 (GlcNAc)2 (Man)9 (Asn)1. H2O + G00171 <=> D-Glucose + G00010 (R05980, EC 3.2.1.207). Catalysed by mannosyl-oligosaccharide alpha-1,3-glucosidase: GCS2alpha (131878643).
3. (Glc)1 (GlcNAc)2 (Man)9 (Asn)1 <=> (GlcNAc)2 (Man)9 (Asn)1. H2O + G00010 <=> D-Glucose + G00011 (R05981, EC 3.2.1.207). Catalysed by mannosyl-oligosaccharide alpha-1,3-glucosidase: GCS2alpha.
4. (GlcNAc)2 (Man)9 (Asn)1 <=> (GlcNAc)2 (Man)8 (Asn)1. H2O + G00011 <=> D-Mannose + G10694 (R06722, EC 3.2.1.209). Catalysed by endoplasmic reticulum Man9GlcNAc2 1,2-alpha-mannosidase: alpha-Man-Ib (131887780).
5. (GlcNAc)2 (Man)8 (Asn)1 <=> (GlcNAc)2 (Man)5 (Asn)1. G10694 + 3 H2O <=> G00012 + 3 D-Mannose (R12479, EC 3.2.1.113). Catalysed by mannosyl-oligosaccharide alpha-1,2-mannosidase: alpha-Man-Ia (131880098).

Keratan sulfate degradation (module M00079, complete in this genome):
1. Keratan sulfate <=> (Gal)2 (GlcNAc)2 (S)3. Reaction R07805.
2. (Gal)2 (GlcNAc)2 (S)3 <=> (Gal)2 (GlcNAc)2 (S)2. G01945 + H2O <=> G01977 + Sulfate (R07806, EC 3.1.6.4). Catalysed by N-acetylgalactosamine-6-sulfatase: 131885716.
3. (Gal)2 (GlcNAc)2 (S)2 <=> (Gal)1 (GlcNAc)2 (S)2. G01977 + H2O <=> G13073 + D-Galactose (R07807, EC 3.2.1.23). Catalysed by beta-galactosidase: 131886341, 131886342.
4. (Gal)1 (GlcNAc)2 (S)2 <=> (Gal)1 (GlcNAc)2 (S)1. G13073 + H2O <=> G13074 + Sulfate (R07808, EC 3.1.6.14). Catalysed by N-acetylglucosamine-6-sulfatase: 131879182.
5. (Gal)1 (GlcNAc)2 (S)1 <=> (Gal)1 (GlcNAc)1 (S)1. G13074 + H2O <=> G01391 + N-Acetyl-D-glucosamine (R07809, EC 3.2.1.52). Catalysed by hexosaminidase: 131879387, 131879556, 131879884, 131881381, 131883337, 131883867, 131886069, 131890207.
Alternative to steps 4-5: (Gal)1 (GlcNAc)2 (S)2 <=> (Gal)1 (GlcNAc)1 (S)1. G13073 + H2O <=> G01391 + N-Acetyl-D-glucosamine 6-sulfate (R07810, EC 3.2.1.52). Catalysed by hexosaminidase: 131879387, 131879556, 131879884, 131881381, 131883337, 131883867, 131886069, 131890207.

Molybdenum cofactor biosynthesis, GTP => molybdenum cofactor (module M00880, complete in this genome):
1. GTP <=> (8S)-3',8-Cyclo-7,8-dihydroguanosine 5'-triphosphate. GTP + S-Adenosyl-L-methionine + Reduced acceptor <=> (8S)-3',8-Cyclo-7,8-dihydroguanosine 5'-triphosphate + 5'-Deoxyadenosine + L-Methionine + Acceptor (R09394, EC 4.1.99.22). Catalysed by GTP 3',8-cyclase / cyclic pyranopterin monophosphate synthase: 131880240.
2. (8S)-3',8-Cyclo-7,8-dihydroguanosine 5'-triphosphate <=> Precursor Z. (8S)-3',8-Cyclo-7,8-dihydroguanosine 5'-triphosphate + H2O <=> Precursor Z + Diphosphate (R11372, EC 4.6.1.17). Catalysed by cyclic pyranopterin monophosphate synthase: 131890030; GTP 3',8-cyclase / cyclic pyranopterin monophosphate synthase: 131880240.
3. Precursor Z <=> Molybdopterin. Precursor Z + 2 Thiocarboxy-[sulfur-carrier protein] <=> Molybdopterin + 2 Sulfur-carrier protein (R09395, EC 2.8.1.12). Catalysed by molybdopterin synthase catalytic subunit: Mocs2B (131884546).
4. Molybdopterin <=> Adenylated molybdopterin. ATP + Molybdopterin <=> Diphosphate + Adenylated molybdopterin (R09726, EC 2.7.7.75). Catalysed by gephyrin: cin (131890991).
5. Adenylated molybdopterin <=> Molybdoenzyme molybdenum cofactor. Adenylated molybdopterin + Molybdate <=> Molybdoenzyme molybdenum cofactor + AMP + H2O (R09735, EC 2.10.1.1). Catalysed by gephyrin: cin.

Guanine ribonucleotide degradation, GMP => Urate (module M00959, complete in this genome):
1. GMP <=> Guanosine. GMP + H2O <=> Guanosine + Orthophosphate (R01227, EC 3.1.3.5). Catalysed by 5'-nucleotidase: 131885206, Nt5b; 5'-nucleotidase: 131888312, 131892816, 131893365.
2. Guanosine <=> Guanine. Guanosine + Orthophosphate <=> Guanine + alpha-D-Ribose 1-phosphate (R02147, EC 2.4.2.1). Catalysed by purine-nucleoside phosphorylase: 131885169, 131888489.
3. Guanine <=> Xanthine. Guanine + H2O <=> Xanthine + Ammonia (R01676, EC 3.5.4.3). Catalysed by guanine deaminase: DhpD (131892776).
4. Xanthine <=> Urate. Reaction R02103 (131881123, 131881124, 131881125, 131883888, ry), as in step 7 of module M00958. Alternatively: Reaction R02107 (131881123, 131881124, 131881125, 131883888, ry), as in step 7 of module M00958.

Thyroid hormone biosynthesis, tyrosine => triiodothyronine/thyroxine (module M00043, complete in this genome):
1. L-Tyrosine <=> 3-Iodo-L-tyrosine. Hydroiodic acid + 3-Iodo-L-tyrosine <=> Iodine + L-Tyrosine (R03539, EC 1.11.1.8). Catalysed by thyroid peroxidase: 131881866, 131882001, 131882614, 131891773.
2. 3-Iodo-L-tyrosine <=> 3,5-Diiodo-L-tyrosine. Hydroiodic acid + 3,5-Diiodo-L-tyrosine <=> 3-Iodo-L-tyrosine + Iodine (R03973, EC 1.11.1.8). Catalysed by thyroid peroxidase: 131881866, 131882001, 131882614, 131891773.
3. 3,5-Diiodo-L-tyrosine <=> Triiodothyronine. 3-Iodo-L-tyrosine + 3,5-Diiodo-L-tyrosine + Hydrogen peroxide <=> Triiodothyronine + Dehydroalanine + 2 H2O (R03953, EC 1.11.1.8). Catalysed by thyroid peroxidase: 131881866, 131882001, 131882614, 131891773.
4. From the product of step 2: 3,5-Diiodo-L-tyrosine <=> Thyroxine. 2 3,5-Diiodo-L-tyrosine + Hydrogen peroxide <=> Thyroxine + Dehydroalanine + 2 H2O (R03208, EC 1.11.1.8). Catalysed by thyroid peroxidase: 131881866, 131882001, 131882614, 131891773.

Adenine ribonucleotide biosynthesis, IMP => ADP,ATP (module M00049, complete in this genome):
1. IMP <=> N6-(1,2-Dicarboxyethyl)-AMP. GTP + IMP + L-Aspartate <=> GDP + Orthophosphate + N6-(1,2-Dicarboxyethyl)-AMP (R01135, EC 6.3.4.4). Catalysed by adenylosuccinate synthase: Adss (131891211).
2. N6-(1,2-Dicarboxyethyl)-AMP <=> AMP. N6-(1,2-Dicarboxyethyl)-AMP <=> Fumarate + AMP (R01083, EC 4.3.2.2). Catalysed by adenylosuccinate lyase: Adsl (131886275).
3. AMP => ADP. ATP + AMP <=> 2 ADP (R00127, EC 2.7.4.3). Catalysed by adenylate kinase: 131877347, Ak2 (131884093), 131887603; adenylate kinase: Ak6 (131891752). Alternatively: Nucleoside triphosphate + AMP <=> NDP + ADP (R00333, EC 2.7.4.10). Catalysed by nucleoside-triphosphate--adenylate kinase: Ak3 (131889597).
4. ADP <=> ATP. ATP + NDP <=> ADP + Nucleoside triphosphate (R00331, EC 2.7.4.6). Catalysed by nucleoside-diphosphate kinase: awd, 131878956, 131890644.

Inositol phosphate metabolism, PI=> PIP2 => Ins(1,4,5)P3 => Ins(1,3,4,5)P4 (module M00130, complete in this genome):
1. 1-Phosphatidyl-D-myo-inositol <=> 1-Phosphatidyl-1D-myo-inositol 4-phosphate. ATP + 1-Phosphatidyl-D-myo-inositol <=> ADP + 1-Phosphatidyl-1D-myo-inositol 4-phosphate (R03361, EC 2.7.1.67). Catalysed by phosphatidylinositol 4-kinase A: Pi4KIIIalpha (131885703); phosphatidylinositol 4-kinase type 2: Pi4KIIalpha (131881407); phosphatidylinositol 4-kinase B: fwd (131877188).
2. 1-Phosphatidyl-1D-myo-inositol 4-phosphate <=> 1-Phosphatidyl-D-myo-inositol 4,5-bisphosphate. ATP + 1-Phosphatidyl-1D-myo-inositol 4-phosphate <=> ADP + 1-Phosphatidyl-D-myo-inositol 4,5-bisphosphate (R03469, EC 2.7.1.68). Catalysed by 1-phosphatidylinositol-4-phosphate 5-kinase: PIP4K (131879278), 131881758, 131884205.
3. 1-Phosphatidyl-D-myo-inositol 4,5-bisphosphate <=> D-myo-Inositol 1,4,5-trisphosphate. 1-Phosphatidyl-D-myo-inositol 4,5-bisphosphate + H2O <=> D-myo-Inositol 1,4,5-trisphosphate + 1,2-Diacyl-sn-glycerol (R03435, EC 3.1.4.11). Catalysed by phosphatidylinositol phospholipase C, gamma-1: sl (131879266); phosphatidylinositol phospholipase C, delta: 131879812, 131887506; phosphatidylinositol phospholipase C, beta: 131877199, 131884107, 131893367; phosphatidylinositol phospholipase C, gamma-2: 131881317.
4. D-myo-Inositol 1,4,5-trisphosphate <=> 1D-myo-Inositol 1,3,4,5-tetrakisphosphate. ATP + D-myo-Inositol 1,4,5-trisphosphate <=> ADP + 1D-myo-Inositol 1,3,4,5-tetrakisphosphate (R03433, EC 2.7.1.127). Catalysed by 1D-myo-inositol-triphosphate 3-kinase: 131883423.

Glycosaminoglycan biosynthesis, linkage tetrasaccharide (module M00057, complete in this genome):
1. [Protein]-L-serine <=> (Xyl)1 (Ser)1. UDP-D-xylose + [Protein]-L-serine <=> UDP + G00154 (R05925, EC 2.4.2.26). Catalysed by protein xylosyltransferase: 131887574.
2. (Xyl)1 (Ser)1 <=> (Gal)1 (Xyl)1 (Ser)1. UDP-D-galactose + G00154 <=> UDP + G00155 (R05926, EC 2.4.1.133). Catalysed by xylosylprotein 4-beta-galactosyltransferase: beta4GalT7 (131893554).
3. (Gal)1 (Xyl)1 (Ser)1 <=> (Gal)2 (Xyl)1 (Ser)1. UDP-D-galactose + G00155 <=> UDP + G00156 (R05927, EC 2.4.1.134). Catalysed by galactosylxylosylprotein 3-beta-galactosyltransferase: beta3GalTII (131886829).
4. (Gal)2 (Xyl)1 (Ser)1 <=> (Gal)2 (GlcA)1 (Xyl)1 (Ser)1. UDP-D-glucuronate + G00156 <=> UDP + G00157 (R05928, EC 2.4.1.135). Catalysed by galactosylgalactosylxylosylprotein 3-beta-glucuronosyltransferase 3: GlcAT-I (131887353).

Catecholamine biosynthesis, tyrosine => dopamine => noradrenaline => adrenaline (module M00042, complete in this genome):
1. L-Tyrosine <=> 3,4-Dihydroxy-L-phenylalanine. Tetrahydrobiopterin + L-Tyrosine + Oxygen <=> 3,4-Dihydroxy-L-phenylalanine + Dihydrobiopterin + H2O (R01815, EC 1.14.16.2). Catalysed by tyrosine 3-monooxygenase: ple (131877601).
2. 3,4-Dihydroxy-L-phenylalanine <=> Dopamine. 3,4-Dihydroxy-L-phenylalanine <=> Dopamine + CO2 (R02080, EC 4.1.1.28). Catalysed by aromatic-L-amino-acid/L-tryptophan decarboxylase: 131879235, 131890806.
3. Dopamine <=> L-Noradrenaline. Dopamine + 2 Ascorbate + Oxygen <=> L-Noradrenaline + 2 Monodehydroascorbate + H2O (R02535, EC 1.14.17.1). Catalysed by dopamine beta-monooxygenase: Tbh (131888776).
4. L-Noradrenaline <=> L-Adrenaline. S-Adenosyl-L-methionine + L-Noradrenaline <=> S-Adenosyl-L-homocysteine + L-Adrenaline (R02533, EC 2.1.1.28). Catalysed by phenylethanolamine N-methyltransferase: 131880982.

Histidine degradation, histidine => N-formiminoglutamate => glutamate (module M00045, complete in this genome):
1. L-Histidine <=> Urocanate. L-Histidine <=> Urocanate + Ammonia (R01168, EC 4.3.1.3). Catalysed by histidine ammonia-lyase: 131886282.
2. Urocanate <=> 4-Imidazolone-5-propanoate. 4-Imidazolone-5-propanoate <=> Urocanate + H2O (R02914, EC 4.2.1.49). Catalysed by urocanate hydratase: 131886619.
3. 4-Imidazolone-5-propanoate <=> N-Formimino-L-glutamate. 4-Imidazolone-5-propanoate + H2O <=> N-Formimino-L-glutamate (R02288, EC 3.5.2.7). Catalysed by imidazolonepropionase: 131886846.
4. N-Formimino-L-glutamate <=> N-Formyl-L-glutamate. Reaction R02286.
5. N-Formyl-L-glutamate <=> L-Glutamate. Reaction R00525.
Alternative to steps 4-5: N-Formimino-L-glutamate <=> L-Glutamate. 5-Formiminotetrahydrofolate + L-Glutamate <=> Tetrahydrofolate + N-Formimino-L-glutamate (R02287, EC 2.1.2.5). Catalysed by glutamate formiminotransferase / formiminotetrahydrofolate cyclodeaminase: 131882585.

Glycine cleavage system (module M00621, complete in this genome):
1. Glycine + Lipoylprotein <=> [Protein]-S8-aminomethyldihydrolipoyllysine + CO2 (R03425, EC 1.4.4.2). Catalysed by glycine cleavage system P protein (glycine dehydrogenase): 131877161.
2. [Protein]-S8-aminomethyldihydrolipoyllysine + Tetrahydrofolate <=> Dihydrolipoylprotein + 5,10-Methylenetetrahydrofolate + Ammonia (R04125, EC 2.1.2.10). Catalysed by glycine cleavage system T protein (aminomethyltransferase): 131885009.
3. Dihydrolipoylprotein <=> Lipoylprotein. Dihydrolipoylprotein + NAD+ <=> Lipoylprotein + NADH + H+ (R03815, EC 1.8.1.4). Catalysed by dihydrolipoyl dehydrogenase: 131893311.
4. From the substrate of step 2: Glycine + Tetrahydrofolate <=> Ammonia + 5,10-Methylenetetrahydrofolate. Glycine + Tetrahydrofolate + NAD+ <=> 5,10-Methylenetetrahydrofolate + Ammonia + CO2 + NADH + H+ (R01221, EC 1.4.1.27). Catalysed by glycine cleavage system P protein (glycine dehydrogenase): 131877161; dihydrolipoyl dehydrogenase: 131893311; glycine cleavage system T protein (aminomethyltransferase): 131885009; glycine cleavage system H protein: ppl (131880618).

Triacylglycerol biosynthesis (module M00089, complete in this genome):
1. sn-Glycerol 3-phosphate <=> 1-Acyl-sn-glycerol 3-phosphate. sn-Glycerol 3-phosphate + Acyl-CoA <=> 1-Acyl-sn-glycerol 3-phosphate + CoA (R00851, EC 2.3.1.15). Catalysed by glycerol-3-phosphate O-acyltransferase 3/4: 131881285.
2. 1-Acyl-sn-glycerol 3-phosphate <=> Phosphatidate. Phosphatidate + CoA <=> 1-Acyl-sn-glycerol 3-phosphate + Acyl-CoA (R02241, EC 2.3.1.51). Catalysed by lysophosphatidate acyltransferase: 131882126; lysocardiolipin and lysophospholipid acyltransferase: 131889849; lysophosphatidic acid acyltransferase / lysophosphatidylinositol acyltransferase: 131893028.
3. Phosphatidate <=> 1,2-Diacyl-sn-glycerol. Phosphatidate + H2O <=> 1,2-Diacyl-sn-glycerol + Orthophosphate (R02239, EC 3.1.3.4). Catalysed by phospholipid phosphatase: 131877152, 131885777, 131888898, 131889291, 131889292; phosphatidate phosphatase LPIN: Lpin (131883145).
4. 1,2-Diacyl-sn-glycerol <=> Triacylglycerol. Triacylglycerol + CoA <=> 1,2-Diacyl-sn-glycerol + Acyl-CoA (R02251, EC 2.3.1.20). Catalysed by diacylglycerol O-acyltransferase 1: mdy (131885263).

GABA (gamma-Aminobutyrate) shunt (module M00027, complete in this genome):
1. L-Glutamate <=> 4-Aminobutanoate. L-Glutamate <=> 4-Aminobutanoate + CO2 (R00261, EC 4.1.1.15). Catalysed by glutamate decarboxylase: Gad1 (131879525).
2. 4-Aminobutanoate <=> Succinate semialdehyde. 4-Aminobutanoate + 2-Oxoglutarate <=> Succinate semialdehyde + L-Glutamate (R01648, EC 2.6.1.19). Catalysed by 4-aminobutyrate aminotransferase / (S)-3-amino-2-methylpropionate transaminase: Gabat (131881808), 131893129.
3. Succinate semialdehyde <=> Succinate. Succinate semialdehyde + NAD+ + H2O <=> Succinate + NADH + H+ (R00713, EC 1.2.1.24). Catalysed by succinate-semialdehyde dehydrogenase: Ssadh (131880143).

C10-C20 isoprenoid biosynthesis, non-plant eukaryotes (module M00367, complete in this genome):
1. Dimethylallyl diphosphate + Isopentenyl diphosphate <=> Geranyl diphosphate. Dimethylallyl diphosphate + Isopentenyl diphosphate <=> Diphosphate + Geranyl diphosphate (R01658, EC 2.5.1.1). Catalysed by farnesyl diphosphate synthase: 131881763; geranylgeranyl diphosphate synthase, type III: qm (131883089).
